Pathway: Nicotinate and nicotinamide metabolism - Rhodococcus sp. NyZ502
KEGG pathway rhny00760
Organism: Rhodococcus sp. NyZ502 (Prokaryotes > Bacteria > Actinomycetota > Rhodococcus)
Genes are placed on KEGG's reference pathway by orthology. The organism may not use every step.
Only part of this genome's gene assignments is listed here.
Class: Metabolism > Metabolism of cofactors and vitamins

NAD biosynthesis, aspartate => quinolinate => NAD (module M00115, partly present)
(1) L-Aspartate => Iminoaspartate. Reaction R00481 or R07410 or R07407.
(2) Iminoaspartate => Quinolinate. Quinolinate + 2 H2O + Orthophosphate <=> Iminoaspartate + Glycerone phosphate (R04292, EC 2.5.1.72). Catalysed by quinolinate synthase: nadA (ACBG85_16220).
(3) Quinolinate => Nicotinate D-ribonucleotide. Nicotinate D-ribonucleotide + Diphosphate + CO2 <=> Quinolinate + 5-Phospho-alpha-D-ribose 1-diphosphate (R03348, EC 2.4.2.19). Catalysed by nicotinate-nucleotide pyrophosphorylase (carboxylating): nadC (ACBG85_16210).
(4) Nicotinate D-ribonucleotide <=> Deamino-NAD+. ATP + Nicotinate D-ribonucleotide <=> Diphosphate + Deamino-NAD+ (R03005, EC 2.7.7.18). Catalysed by nicotinate-nucleotide adenylyltransferase: nadD (ACBG85_17805).
(5) Deamino-NAD+ => NAD+. ATP + Deamino-NAD+ + Ammonia <=> AMP + Diphosphate + NAD+ (R00189, EC 6.3.1.5). Catalysed by NAD+ synthase: nadE (ACBG85_11335).

Further reactions
* Deamino-NAD+ => Nicotinate D-ribonucleotide. Deamino-NAD+ + H2O <=> AMP + Nicotinate D-ribonucleotide (R03004, EC 3.6.1.22). Catalysed by NAD+ diphosphatase: nudC (ACBG85_11000).
* NAD+ => Nicotinamide D-ribonucleotide. NAD+ + H2O <=> AMP + Nicotinamide D-ribonucleotide (R00103, EC 3.6.1.22). Catalysed by NAD+ diphosphatase: nudC.
* Nicotinamide D-ribonucleotide <=> NAD+. ATP + Nicotinamide D-ribonucleotide <=> Diphosphate + NAD+ (R00137, EC 2.7.7.18). Catalysed by nicotinate-nucleotide adenylyltransferase: nadD.
* NAD+ <=> NADP+. NADPH + NAD+ <=> NADP+ + NADH (R00112, EC 1.6.1.1). Catalysed by NAD(P) transhydrogenase: sthA (ACBG85_22580).
